Pathway: Porphyrin metabolism - Roseovarius sp. THAF27
KEGG pathway roh00860
Organism: Roseovarius sp. THAF27 (Prokaryotes > Bacteria > Alphaproteobacteria > Roseovarius)
Derived from the reference map by orthology, which does not show that the pathway is active here.
Class: Metabolism > Metabolism of cofactors and vitamins

Porphyrins are a group of chemical compounds with the backbone ring structure consisting of four linked pyrrole units. Metal complexes of porphyrins, as well as those of corrinoids with the one-carbon shorter ring structure, play important biological roles. They include iron-containing heme, magnesium-containing chlorophyll, nickel-containing coenzyme F430 and cobalt-containing cobamide (such as vitamin B12 coenzyme) as shown in this map.

## Cobalamin biosynthesis, cobyrinate a,c-diamide => cobalamin (module M00122, complete in this genome)
(1) Cob(II)yrinate a,c diamide => Adenosyl cobyrinate a,c diamide. 2 ATP + 2 Cob(II)yrinate a,c diamide + [Reduced NADPH---hemoprotein reductase] <=> 2 Triphosphate + 2 Adenosyl cobyrinate a,c diamide + [Oxidized NADPH---hemoprotein reductase] (R12184, EC 2.5.1.17). Catalysed by cob(I)alamin adenosyltransferase: cobO (FIU89_17320).
(2) Adenosyl cobyrinate a,c diamide => Adenosyl cobyrinate hexaamide. Adenosyl cobyrinate a,c diamide + 4 L-Glutamine + 4 ATP + 4 H2O <=> Adenosyl cobyrinate hexaamide + 4 L-Glutamate + 4 Orthophosphate + 4 ADP (R05225, EC 6.3.5.10). Catalysed by adenosylcobyric acid synthase: cobQ (FIU89_17315).
(3) Adenosyl cobyrinate hexaamide => Adenosyl cobinamide. Reaction R07302. No gene is listed for this step.
(4) Adenosyl cobinamide => Adenosyl cobinamide phosphate. Adenosyl cobinamide + ATP <=> Adenosyl cobinamide phosphate + ADP (R05221, EC 2.7.1.156). Catalysed by adenosylcobinamide kinase / adenosylcobinamide-phosphate guanylyltransferase: cobP1 (FIU89_17295), cobP2 (FIU89_18440). Alternatively: Adenosyl cobinamide + GTP <=> Adenosyl cobinamide phosphate + GDP (R06558, EC 2.7.1.156). Catalysed by adenosylcobinamide kinase / adenosylcobinamide-phosphate guanylyltransferase: cobP1, cobP2.
(5) Adenosyl cobinamide phosphate => Adenosine-GDP-cobinamide. Adenosyl cobinamide phosphate + GTP <=> Adenosine-GDP-cobinamide + Diphosphate (R05222, EC 2.7.7.62). Catalysed by adenosylcobinamide kinase / adenosylcobinamide-phosphate guanylyltransferase: cobP1, cobP2.
(6) New starting compound: Dimethylbenzimidazole => N1-(5-Phospho-alpha-D-ribosyl)-5,6-dimethylbenzimidazole. Nicotinate D-ribonucleotide + Dimethylbenzimidazole <=> Nicotinate + N1-(5-Phospho-alpha-D-ribosyl)-5,6-dimethylbenzimidazole + H+ (R04148, EC 2.4.2.21). Catalysed by nicotinate-nucleotide--dimethylbenzimidazole phosphoribosyltransferase: cobU (FIU89_17290).
(7) N1-(5-Phospho-alpha-D-ribosyl)-5,6-dimethylbenzimidazole => alpha-Ribazole. Reaction R04594. No gene is listed for this step.
(8) Adenosine-GDP-cobinamide + alpha-Ribazole => Cobamide coenzyme. Cobamide coenzyme + GMP <=> Adenosine-GDP-cobinamide + alpha-Ribazole (R05223, EC 2.7.8.26). Catalysed by adenosylcobinamide-GDP ribazoletransferase: cobS2 (FIU89_17285).

## Cobalamin biosynthesis, anaerobic, uroporphyrinogen III => sirohydrochlorin => cobyrinate a,c-diamide (module M00924, partly present)
(1) Uroporphyrinogen III => Precorrin 2. 2 S-Adenosyl-L-methionine + Uroporphyrinogen III <=> 2 S-Adenosyl-L-homocysteine + Precorrin 2 (R03194, EC 2.1.1.107). Catalysed by uroporphyrin-III C-methyltransferase / precorrin-2 dehydrogenase / sirohydrochlorin ferrochelatase: cysG2 (FIU89_08315); uroporphyrin-III C-methyltransferase: sumT (FIU89_17385).
(2) Precorrin 2 => Sirohydrochlorin. Precorrin 2 + NAD+ <=> Sirohydrochlorin + NADH + H+ (R03947, EC 1.3.1.76). Catalysed by uroporphyrin-III C-methyltransferase / precorrin-2 dehydrogenase / sirohydrochlorin ferrochelatase: cysG2.
(3) Sirohydrochlorin => Cobalt-sirohydrochlorin. Reaction R05807. No gene is listed for this step.
(4) Cobalt-sirohydrochlorin => Cobalt-factor III. Cobalt-sirohydrochlorin + S-Adenosyl-L-methionine <=> Cobalt-factor III + S-Adenosyl-L-homocysteine (R05808, EC 2.1.1.151). Catalysed by precorrin-2/cobalt-factor-2 C20-methyltransferase: cobI (FIU89_17350).
(5) Cobalt-factor III => Cobalt-precorrin 4. S-Adenosyl-L-methionine + Cobalt-factor III + Reduced acceptor <=> S-Adenosyl-L-homocysteine + Cobalt-precorrin 4 + Acceptor (R11580, EC 2.1.1.272). Catalysed by precorrin-3B C17-methyltransferase / cobalt-factor III methyltransferase: cobJ (FIU89_17355).
(6) Cobalt-precorrin 4 => Cobalt-precorrin 5A. Cobalt-precorrin 4 + S-Adenosyl-L-methionine <=> Cobalt-precorrin 5A + S-Adenosyl-L-homocysteine (R05810, EC 2.1.1.271). Catalysed by precorrin-4/cobalt-precorrin-4 C11-methyltransferase: cobM (FIU89_17375).
(7) Cobalt-precorrin 5A => Cobalt-precorrin 5B. Reaction R07772. No gene is listed for this step.
(8) Cobalt-precorrin 5B => Cobalt-precorrin 6. Reaction R07773. No gene is listed for this step.
(9) Cobalt-precorrin 6 => Cobalt-dihydro-precorrin 6. Cobalt-precorrin 6 + NADH + H+ <=> Cobalt-dihydro-precorrin 6 + NAD+ (R05812, EC 1.3.1.106). Catalysed by precorrin-6A/cobalt-precorrin-6A reductase: cobK1 (FIU89_08185), cobK2 (FIU89_17360).
(10) Cobalt-dihydro-precorrin 6 => Cobalt-precorrin 7. Cobalt-dihydro-precorrin 6 + S-Adenosyl-L-methionine <=> Cobalt-precorrin 7 + S-Adenosyl-L-homocysteine + CO2 (R07774, EC 2.1.1.196). Catalysed by precorrin-6B C5,15-methyltransferase / cobalt-precorrin-6B C5,C15-methyltransferase: cobL (FIU89_17365).
(11) Cobalt-precorrin 7 => Cobalt-precorrin 8. Cobalt-precorrin 7 + S-Adenosyl-L-methionine <=> Cobalt-precorrin 8 + S-Adenosyl-L-homocysteine (R07775, EC 2.1.1.289). Catalysed by precorrin-6B C5,15-methyltransferase / cobalt-precorrin-6B C5,C15-methyltransferase: cobL.
(12) Cobalt-precorrin 8 <=> Cobyrinate (R05814, EC 5.4.99.60). Catalysed by precorrin-8X/cobalt-precorrin-8 methylmutase: cobH (FIU89_17345).
(13) Cobyrinate => Cob(II)yrinate a,c diamide. Cobyrinate + 2 L-Glutamine + 2 ATP + 2 H2O <=> Cob(II)yrinate a,c diamide + 2 L-Glutamate + 2 ADP + 2 Orthophosphate (R05815, EC 6.3.5.11). Catalysed by cobyrinic acid a,c-diamide synthase: cobB2 (FIU89_17380).

## Heme biosynthesis, plants and bacteria, glutamate => heme (module M00121, partly present)
(1) L-Glutamate => L-Glutamyl-tRNA(Glu). tRNA(Glu) + L-Glutamate + ATP <=> L-Glutamyl-tRNA(Glu) + Diphosphate + AMP (R05578, EC 6.1.1.17). Catalysed by glutamyl-tRNA synthetase: gltX1 (FIU89_08735), gltX3 (FIU89_15695).
(2) L-Glutamyl-tRNA(Glu) => (S)-4-Amino-5-oxopentanoate. Reaction R04109. No gene is listed for this step.
(3) (S)-4-Amino-5-oxopentanoate => 5-Aminolevulinate. 5-Aminolevulinate <=> (S)-4-Amino-5-oxopentanoate (R02272, EC 5.4.3.8). Catalysed by glutamate-1-semialdehyde 2,1-aminomutase: hemL (FIU89_04715).
(4) 5-Aminolevulinate => Porphobilinogen. 2 5-Aminolevulinate <=> Porphobilinogen + 2 H2O (R00036, EC 4.2.1.24). Catalysed by porphobilinogen synthase: hemB (FIU89_10465).
(5) Porphobilinogen => Hydroxymethylbilane. 4 Porphobilinogen + H2O <=> Hydroxymethylbilane + 4 Ammonia (R00084, EC 2.5.1.61). Catalysed by hydroxymethylbilane synthase: hemC (FIU89_17940).
(6) Hydroxymethylbilane => Uroporphyrinogen III. Reaction R03165. No gene is listed for this step.
(7) Uroporphyrinogen III => Coproporphyrinogen III. Uroporphyrinogen III <=> Coproporphyrinogen III + 4 CO2 (R03197, EC 4.1.1.37). Catalysed by uroporphyrinogen decarboxylase: hemE (FIU89_17945).
(8) Coproporphyrinogen III => Protoporphyrinogen IX. Coproporphyrinogen III + Oxygen <=> Protoporphyrinogen IX + 2 CO2 + 2 H2O (R03220, EC 1.3.3.3). Catalysed by coproporphyrinogen III oxidase: hemF (FIU89_02025). Alternatively: Coproporphyrinogen III + 2 S-Adenosyl-L-methionine <=> Protoporphyrinogen IX + 2 CO2 + 2 L-Methionine + 2 5'-Deoxyadenosine (R06895, EC 1.3.98.3). Catalysed by oxygen-independent coproporphyrinogen III oxidase: hemN1 (FIU89_18195).
(9) Protoporphyrinogen IX => Protoporphyrin. Protoporphyrinogen IX + 3 Acceptor <=> Protoporphyrin + 3 Reduced acceptor (R12605, EC 1.3.99.-). Catalysed by protoporphyrinogen IX oxidase: FIU89_20375.
(10) Protoporphyrin => Heme. Protoporphyrin + Fe2+ <=> Heme + 2 H+ (R00310, EC 4.98.1.1). Catalysed by protoporphyrin/coproporphyrin ferrochelatase: hemH (FIU89_20525).

## Cobalamin biosynthesis, aerobic, uroporphyrinogen III => precorrin 2 => cobyrinate a,c-diamide (module M00925, partly present)
(1) Uroporphyrinogen III => Precorrin 2. Reaction R03194 (cysG2, sumT), as in step 1 of module M00924.
(2) Precorrin 2 => Precorrin 3A. S-Adenosyl-L-methionine + Precorrin 2 <=> S-Adenosyl-L-homocysteine + Precorrin 3A + H+ (R03948, EC 2.1.1.130). Catalysed by precorrin-2/cobalt-factor-2 C20-methyltransferase: cobI.
(3) Precorrin 3A => Precorrin 3B. Reaction R05217. No gene is listed for this step.
(4) Precorrin 3B => Precorrin 4. S-Adenosyl-L-methionine + Precorrin 3B <=> S-Adenosyl-L-homocysteine + Precorrin 4 (R05180, EC 2.1.1.131). Catalysed by precorrin-3B C17-methyltransferase / cobalt-factor III methyltransferase: cobJ.
(5) Precorrin 4 => Precorrin 5. S-Adenosyl-L-methionine + Precorrin 4 <=> S-Adenosyl-L-homocysteine + Precorrin 5 (R05181, EC 2.1.1.133). Catalysed by precorrin-4/cobalt-precorrin-4 C11-methyltransferase: cobM.
(6) Precorrin 5 => Precorrin 6X. Reaction R05219. No gene is listed for this step.
(7) Precorrin 6X => Precorrin 6Y. Precorrin 6Y + NADP+ <=> Precorrin 6X + NADPH + H+ (R05150, EC 1.3.1.54). Catalysed by precorrin-6A/cobalt-precorrin-6A reductase: cobK1, cobK2.
(8) Precorrin 6Y => Precorrin 8X. 2 S-Adenosyl-L-methionine + Precorrin 6Y <=> 2 S-Adenosyl-L-homocysteine + Precorrin 8X + CO2 (R05149, EC 2.1.1.132). Catalysed by precorrin-6B C5,15-methyltransferase / cobalt-precorrin-6B C5,C15-methyltransferase: cobL.
(9) Precorrin 8X <=> Hydrogenobyrinate (R05177, EC 5.4.99.61). Catalysed by precorrin-8X/cobalt-precorrin-8 methylmutase: cobH.
(10) Hydrogenobyrinate => Hydrogenobyrinate a,c diamide. Hydrogenobyrinate + 2 L-Glutamine + 2 ATP + 2 H2O <=> Hydrogenobyrinate a,c diamide + 2 Orthophosphate + 2 L-Glutamate + 2 ADP (R05224, EC 6.3.5.9). Catalysed by cobyrinic acid a,c-diamide synthase: cobB2.
(11) Hydrogenobyrinate a,c diamide => Cob(II)yrinate a,c diamide. Hydrogenobyrinate a,c diamide + Cobalt ion + ATP + H2O <=> Cob(II)yrinate a,c diamide + Orthophosphate + ADP + H+ (R05227, EC 6.6.1.2). Catalysed by cobaltochelatase CobN: cobN2 (FIU89_17335); cobaltochelatase CobS: cobS1 (FIU89_12465); cobaltochelatase CobT: cobT (FIU89_07845).

## Further reactions
* Coproporphyrin III => Fe-coproporphyrin III. Fe-coproporphyrin III + 2 H+ <=> Coproporphyrin III + Fe2+ (R11329, EC 4.99.1.9). Catalysed by protoporphyrin/coproporphyrin ferrochelatase: hemH.
* Glycine => 5-Aminolevulinate. Succinyl-CoA + Glycine <=> 5-Aminolevulinate + CoA + CO2 (R00830, EC 2.3.1.37). Catalysed by 5-aminolevulinate synthase: hemA1 (FIU89_03920), hemA2 (FIU89_08435), hemA3 (FIU89_14165).
* Sirohydrochlorin => Siroheme. Siroheme + 2 H+ <=> Fe2+ + Sirohydrochlorin (R02864, EC 4.99.1.4). Catalysed by uroporphyrin-III C-methyltransferase / precorrin-2 dehydrogenase / sirohydrochlorin ferrochelatase: cysG2.
* Cob(I)yrinate a,c diamide => Adenosyl cobyrinate a,c diamide. Cob(I)yrinate a,c diamide + ATP <=> Adenosyl cobyrinate a,c diamide + Triphosphate (R05220, EC 2.5.1.17). Catalysed by cob(I)alamin adenosyltransferase: cobO.
* Uroporphyrinogen I => Coproporphyrinogen I. Uroporphyrinogen I <=> Coproporphyrinogen I + 4 CO2 (R04972, EC 4.1.1.37). Catalysed by uroporphyrinogen decarboxylase: hemE.
* Protoporphyrin => Magnesium protoporphyrin. ATP + Protoporphyrin + Magnesium cation + H2O <=> ADP + Orthophosphate + Magnesium protoporphyrin + 2 H+ (R03877, EC 6.6.1.1). Catalysed by magnesium chelatase subunit H: cobN1 (FIU89_14110); magnesium chelatase subunit D: bchD (FIU89_14295); magnesium chelatase subunit I: bchI (FIU89_14290).
* Magnesium protoporphyrin => Magnesium protoporphyrin monomethyl ester. S-Adenosyl-L-methionine + Magnesium protoporphyrin <=> S-Adenosyl-L-homocysteine + Magnesium protoporphyrin monomethyl ester (R04237, EC 2.1.1.11). Catalysed by magnesium-protoporphyrin O-methyltransferase: bchM (FIU89_14125).
* Chlorophyllide => 3-Vinylbacteriochlorophyllide a. Chlorophyllide + 2 Reduced ferredoxin + ATP + H2O + 2 H+ <=> 3-Vinylbacteriochlorophyllide a + 2 Oxidized ferredoxin + ADP + Orthophosphate (R09053, EC 1.3.7.15). Catalysed by 3,8-divinyl chlorophyllide a/chlorophyllide a reductase subunit X: nifH1 (FIU89_14235); 3,8-divinyl chlorophyllide a/chlorophyllide a reductase subunit Z: chlB (FIU89_14220).
* 3-Vinylbacteriochlorophyllide a => 3-Hydroxyethylbacteriochlorophyllide a. 3-Vinylbacteriochlorophyllide a + H2O <=> 3-Hydroxyethylbacteriochlorophyllide a (R09054, EC 4.2.1.165). Catalysed by 3-vinyl bacteriochlorophyllide hydratase: FIU89_14095.
* 3-Hydroxyethylbacteriochlorophyllide a => Bacteriochlorophyllide a. 3-Hydroxyethylbacteriochlorophyllide a + NAD+ <=> Bacteriochlorophyllide a + NADH + H+ (R09055, EC 1.1.1.396). Catalysed by bacteriochlorophyllide a dehydrogenase: yjjN2 (FIU89_14240).
* Chlorophyllide => 3-Hydroxyethylchlorophyllide a. Chlorophyllide + H2O <=> 3-Hydroxyethylchlorophyllide a (R09059, EC 4.2.1.165). Catalysed by 3-vinyl bacteriochlorophyllide hydratase: FIU89_14095.
* 3-Hydroxyethylchlorophyllide a => 3-Hydroxyethylbacteriochlorophyllide a. 3-Hydroxyethylchlorophyllide a + 2 Reduced ferredoxin + ATP + H2O + 2 H+ <=> 3-Hydroxyethylbacteriochlorophyllide a + 2 Oxidized ferredoxin + ADP + Orthophosphate (R09060, EC 1.3.7.15). Catalysed by 3,8-divinyl chlorophyllide a/chlorophyllide a reductase subunit X: nifH1; 3,8-divinyl chlorophyllide a/chlorophyllide a reductase subunit Z: chlB.
* Protochlorophyllide => Chlorophyllide. Chlorophyllide + Oxidized ferredoxin + 2 ADP + 2 Orthophosphate <=> Protochlorophyllide + Reduced ferredoxin + 2 ATP + 2 H2O (R06282, EC 1.3.7.7). Catalysed by light-independent protochlorophyllide reductase subunit L: bchL (FIU89_14115); light-independent protochlorophyllide reductase subunit N: bchN (FIU89_14100); light-independent protochlorophyllide reductase subunit B: bchB (FIU89_14105).
* Divinyl chlorophyllide a => Chlorophyllide. Divinyl chlorophyllide a + NADPH + H+ <=> Chlorophyllide + NADP+ (R06272, EC 1.3.1.75). Catalysed by divinyl chlorophyllide a 8-vinyl-reductase: azoB2 (FIU89_16900).
* Divinylprotochlorophyllide => Protochlorophyllide. Divinylprotochlorophyllide + NADPH + H+ <=> Protochlorophyllide + NADP+ (R06896, EC 1.3.1.75). Catalysed by divinyl chlorophyllide a 8-vinyl-reductase: azoB2.
* Heme => Heme O. Heme + H2O + trans,trans-Farnesyl diphosphate <=> Heme O + Diphosphate (R07411, EC 2.5.1.141). Catalysed by heme o synthase: ctaB (FIU89_04410).
* Heme O => Heme A. Heme O + H2O + 2 Acceptor <=> Heme A + 2 Reduced acceptor (R07412, EC 1.17.99.9). Catalysed by heme a synthase: ctaA (FIU89_09385).
* Cob(I)alamin => Cobamide coenzyme. ATP + Cob(I)alamin <=> Triphosphate + Cobamide coenzyme (R01492, EC 2.5.1.17). Catalysed by cob(I)alamin adenosyltransferase: cobO.
* Cobinamide => Adenosyl cobinamide. ATP + Cobinamide <=> Triphosphate + Adenosyl cobinamide (R07268, EC 2.5.1.17). Catalysed by cob(I)alamin adenosyltransferase: cobO.

## Modules complete in this genome
* Cobalamin biosynthesis, cobyrinate a,c-diamide => cobalamin (M00122)
